# Phosphatidylcholine Biosynthesis PC(18:0/14:1(9Z)) (SMP0166432)

Organism: Rattus norvegicus
Category: Metabolite Pathway / Metabolic

## Summary
Phosphatidylcholines (PC) are a class of phospholipids that incorporate a phosphocholine headgroup into a diacylglycerol backbone. They are the most abundant phospholipid in eukaryotic cell membranes and has both structural and signalling roles. In eukaryotes, there exist two phosphatidylcholine biosynthesis pathways: the Kennedy pathway and the methylation pathway. The Kennedy pathway begins with the direct phosphorylation of free choline into phosphocholine followed by conversion into CDP-choline and subsequently phosphatidylcholine. It is the major synthesis route in animals. The methylation pathway involves the 3 successive methylations of phosphatidylethanolamine to form phosphatidylcholine. The first reaction of the Kennedy pathway involves the cytosol-localized enzyme choline/ethanolamine kinase catalyzing the conversion of choline into phosphocholine. Second, choline-phosphate cytidylyltransferase, localized to the endoplasmic reticulum membrane, catalyzes the conversion of phosphocholine to CDP-choline. Last, choline/ethanolaminephosphotransferase catalyzes phosphatidylcholine biosynthesis from CDP-choline. It requires either magnesium or manganese ions as cofactors. A parallel Kennedy pathway forms phosphatidylethanolamine from ethanolamine - the only difference being a different enzyme, ethanolamine-phosphate cytidylyltransferase, catalyzing the second step. Phosphatidylethanolamine is also synthesized from phosphatidylserine in the mitochondrial membrane by phosphatidylserine decarboxylase. Phosphatidylethanolamine funnels into the methylation pathway in which phosphatidylethanolamine N-methyltransferase (PEMT) then catalyzes three sequential N-methylation steps to convert phosphatidylethanolamine to phosphatidylcholine. PEMT uses S-adenosyl-L-methionine as a methyl donor.

## Reactions among these elements
1. Ethanolamine + Adenosine triphosphate => O-Phosphoethanolamine + Adenosine diphosphate + Hydrogen Ion; enzyme: Choline/ethanolamine kinase (Chka)
2. Cytidine triphosphate + O-Phosphoethanolamine => Pyrophosphate + CDP-ethanolamine; enzyme: Ethanolamine-phosphate cytidylyltransferase (Pcyt2)
3. CDP-ethanolamine + DG(18:0/14:1(9Z)/0:0) => Cytidine monophosphate + PE(18:0/14:1(9Z)); enzyme: Choline/ethanolaminephosphotransferase
4. S-Adenosylmethionine + PE(18:0/14:1(9Z)) => S-Adenosylhomocysteine + PE-NMe(18:0/14:1(9Z)); enzyme: Phosphatidylethanolamine N-methyltransferase
5. PE-NMe(18:0/14:1(9Z)) + S-Adenosylmethionine => PE-NMe2(18:0/14:1(9Z)) + S-Adenosylhomocysteine; enzyme: Phosphatidylethanolamine N-methyltransferase
6. S-Adenosylmethionine + PE-NMe2(18:0/14:1(9Z)) => S-Adenosylhomocysteine + PC(18:0/14:1(9Z)); enzyme: Phosphatidylethanolamine N-methyltransferase
7. Choline + Adenosine triphosphate => Phosphorylcholine + Adenosine diphosphate; enzyme: Choline/ethanolamine kinase (Chka)
8. Phosphorylcholine + Cytidine triphosphate + Hydrogen Ion => CDP-Choline + Pyrophosphate; enzyme: Choline-phosphate cytidylyltransferase (Pcyt1a)
9. CDP-Choline + DG(18:0/14:1(9Z)/0:0) => Cytidine monophosphate + Hydrogen Ion + PC(18:0/14:1(9Z)); enzyme: Choline/ethanolaminephosphotransferase
10. Phosphorylcholine => CDP-Choline; enzyme: Choline-phosphate cytidylyltransferase A (Pcyt2)
11. PS(18:0/14:1(9Z)) => PE(18:0/14:1(9Z)) + Carbon dioxide; enzyme: Phosphatidylserine decarboxylase

## Proteins
Ethanolamine-phosphate cytidylyltransferase (Pcyt2, Q6AZ30); Ethanolamine-phosphate cytidylyltransferase (Pcyt2, O88637); Phosphatidylethanolamine N-methyltransferase (Pemt, Q08388); Phosphatidylethanolamine N-methyltransferase (Pemt, Q5BK89); Choline-phosphate cytidylyltransferase; Choline/ethanolamine kinase; Choline/EthanolaminePhosphoTransferase

## Genes in the diagram
Pcyt1b, Etnk2, Selenoi, Pisd

## Metabolites
Adenosine diphosphate; Adenosine triphosphate; Carbon dioxide; CDP-Choline; CDP-ethanolamine; Choline; Cytidine monophosphate; Cytidine triphosphate; DG(18:0/14:1(9Z)/0:0); Ethanolamine; Hydrogen Ion; O-Phosphoethanolamine; PC(18:0/14:1(9Z)); PE(18:0/14:1(9Z)); PE-NMe(18:0/14:1(9Z)); PE-NMe2(18:0/14:1(9Z)); Phosphorylcholine; PS(18:0/14:1(9Z)); Pyrophosphate; S-Adenosylhomocysteine; S-Adenosylmethionine

## References
PMID 10493918, PMID 15489334, PMID 22673903, PMID 15057822, PMID 15632090